Aminoacyl-tRNA biosynthesis in Helicobacter cinaedi ATCC BAA-847
Subsystem of Path2Models BMID000000142309, a genome-scale metabolic model of Helicobacter cinaedi ATCC BAA-847. It holds 23 reactions and 27 genes.
The model assigns no subsystems; reactions are grouped by the KEGG pathway of their KEGG reaction, so a group may be only a fragment of its pathway. Arrows are two-way because the pipeline did not curate directions.

- H(+) + phosphate + L-selenocysteinyl-tRNA(Sec) <=> selenophosphate + L-seryl-tRNA(Sec) in the intracellular. selenophosphate:L-seryl-tRNASec selenium transferase (EC 2.9.1.1), encoded by HCBAA847_1887. KEGG R08219.
- H(+) + ATP + L-serine + tRNA(Sec) <=> diphosphate(3-) + AMP + L-seryl-tRNA(Sec) in the intracellular. L-serine:tRNASec ligase (AMP-forming) (EC 6.1.1.11), encoded by HCBAA847_1337. KEGG R08218.
- ATP + L-glutamate + tRNA(Glu) <=> diphosphate(3-) + AMP + L-glutamyl-tRNA(Glu) in the intracellular. L-glutamate:tRNA(Glu) ligase (AMP-forming) (EC 6.1.1.17, 6.1.1.24), encoded by HCBAA847_0197 or HCBAA847_0430. KEGG R05578.
- H2O + ATP + L-glutamine zwitterion + L-glutamyl-tRNA(Glu) <=> 2 H(+) + ADP + L-glutamate + Gln-tRNA(Gln) + phosphate in the intracellular. Glu-tRNA(Gln):L-glutamine amido-ligase(ADP-forming) (EC 6.3.5.7), encoded by HCBAA847_0164 or HCBAA847_1920 or HCBAA847_2247. KEGG R03905.
- H2O + ATP + L-glutamine zwitterion + L-aspartyl-tRNA(Asn) <=> 2 H(+) + ADP + L-glutamate + Asn-tRNA(Asn) + phosphate in the intracellular. Asp-tRNA(Asn):L-glutamine amido-ligase (ADP-forming) (EC 6.3.5.6), encoded by HCBAA847_0164 or HCBAA847_1920 or HCBAA847_2247. KEGG R04212.
- H(+) + diphosphate(3-) + AMP + L-isoleucyl-tRNA(Ile) <=> L-isoleucine zwitterion + ATP + tRNA(Ile) in the intracellular. L-Isoleucine:tRNA(Ile) ligase (AMP-forming) (EC 6.1.1.5), encoded by HCBAA847_2320. KEGG R03656.
- H(+) + diphosphate(3-) + AMP + L-histidyl-tRNA(His) <=> L-histidine zwitterion + ATP + tRNA(His) in the intracellular. L-Histidine:tRNA(His) ligase (AMP-forming) (EC 6.1.1.21), encoded by HCBAA847_0995. KEGG R03655.
- H(+) + diphosphate(3-) + AMP + L-phenylalanyl-tRNA(Phe) <=> ATP + tRNA(Phe) + L-phenylalanine in the intracellular. L-Phenylalanine:tRNA(Ala) ligase (AMP-forming) (EC 6.1.1.20), encoded by HCBAA847_1168 or HCBAA847_1169. KEGG R03660.
- 2 H(+) + diphosphate(3-) + AMP + Arg-tRNA(Arg) <=> ATP + L-argininium(1+) + tRNA(Arg) in the intracellular. L-Arginine:tRNA(Arg) ligase (AMP-forming) (EC 6.1.1.19), encoded by HCBAA847_2148. KEGG R03646.
- H(+) + ATP + L-cysteine zwitterion + tRNA(Cys) <=> diphosphate(3-) + AMP + L-cysteinyl-tRNA(Cys) in the intracellular. L-Cysteine:tRNA(Cys) ligase (AMP-forming) (EC 6.1.1.16), encoded by HCBAA847_1835. KEGG R03650.
- H(+) + diphosphate(3-) + AMP + glycyl-tRNA(Gly) <=> glycine + ATP + tRNA(Gly) in the intracellular. glycine:tRNA(Gly) ligase (AMP-forming) (EC 6.1.1.14), encoded by HCBAA847_0106 or HCBAA847_0418. KEGG R03654.
- ATP + L-aspartate(1-) + tRNA(Asp) <=> diphosphate(3-) + AMP + L-aspartyl-tRNA(Asn) in the intracellular. L-Aspartate:tRNA(Asp) ligase (AMP-forming) (EC 6.1.1.12, 6.1.1.23), encoded by HCBAA847_0988. KEGG R05577.
- H(+) + diphosphate(3-) + AMP + L-seryl-tRNA(Ser) <=> ATP + L-serine + tRNA(Ser) in the intracellular. L-Serine:tRNA(Ser) ligase (AMP-forming) (EC 6.1.1.11), encoded by HCBAA847_1337. KEGG R03662.
- H(+) + diphosphate(3-) + AMP + Met-tRNA(Met) <=> ATP + L-methionine zwitterion + tRNA(Met) in the intracellular. L-Methionine:tRNAMet ligase (AMP-forming) (EC 6.1.1.10), encoded by HCBAA847_0444. KEGG R03659.
- H(+) + diphosphate(3-) + AMP + L-valyl-tRNA(Val) <=> L-valine zwitterion + ATP + tRNA(Val) in the intracellular. L-Valine:tRNAVal ligase (AMP-forming) (EC 6.1.1.9), encoded by HCBAA847_0185. KEGG R03665.
- H(+) + diphosphate(3-) + AMP + Ala-tRNA(Ala) <=> ATP + L-alanine zwitterion + tRNA(Ala) in the intracellular. L-Alanine:tRNA(Ala) ligase (AMP-forming) (EC 6.1.1.7), encoded by HCBAA847_1959. KEGG R03038.
- H(+) + ATP + L-lysinium(1+) + MNXM95609 <=> diphosphate(3-) + AMP + L-lysyl-tRNA(Lys) in the intracellular. L-Lysine:tRNALys ligase (AMP-forming) (EC 6.1.1.6), encoded by HCBAA847_1120. KEGG R03658.
- H(+) + diphosphate(3-) + AMP + Leu-tRNA(Leu) <=> L-leucine zwitterion + ATP + tRNA(Leu) in the intracellular. L-Leucine:tRNA(Leu) ligase (AMP-forming) (EC 6.1.1.4), encoded by HCBAA847_1389. KEGG R03657.
- H(+) + diphosphate(3-) + AMP + L-threonyl-tRNA(Thr) <=> L-threonine zwitterion + ATP + tRNA(Thr) in the intracellular. L-Threonine:tRNA(Thr) ligase (AMP-forming) (EC 6.1.1.3), encoded by HCBAA847_1331. KEGG R03663.
- H(+) + diphosphate(3-) + AMP + L-tryptophyl-tRNA(Trp) <=> ATP + tRNA(Trp) + L-tryptophan zwitterion in the intracellular. L-Tryptophan -tRNA(Trp) ligase (AMP-forming) (EC 6.1.1.2), encoded by HCBAA847_0402. KEGG R03664.
- H(+) + diphosphate(3-) + AMP + L-tyrosyl-tRNA(Tyr) <=> ATP + L-tyrosine zwitterion + tRNA(Tyr) in the intracellular. L-Tyrosine:tRNA(Tyr) ligase (AMP-forming) (EC 6.1.1.1), encoded by HCBAA847_0368. KEGG R02918.
- H(+) + diphosphate(3-) + AMP + L-prolyl-tRNA(Pro) <=> L-proline + ATP + tRNA(Pro) in the intracellular. L-proline:tRNA(Pro) ligase (AMP-forming) (EC 6.1.1.15), encoded by HCBAA847_1095. KEGG R03661.
- (6S)-5,6,7,8-tetrahydrofolate + N-formylmethionyl-tRNA(fMet) <=> 10-formyltetrahydrofolate(2-) + Met-tRNA(Met) in the intracellular. 10-Formyltetrahydrofolate:L-methionyl-tRNA N-formyltransferase (EC 2.1.2.9), encoded by HCBAA847_0820 or HCBAA847_1305. KEGG R03940.

Genes: HCBAA847_1887, HCBAA847_0820, HCBAA847_1305, HCBAA847_0197, HCBAA847_0430, HCBAA847_2320, HCBAA847_0995, HCBAA847_1168, HCBAA847_1169, HCBAA847_2148, HCBAA847_1835, HCBAA847_0106, HCBAA847_0418, HCBAA847_0988, HCBAA847_1337, HCBAA847_0444, HCBAA847_0185, HCBAA847_1959, HCBAA847_1120, HCBAA847_1389, HCBAA847_1331, HCBAA847_0402, HCBAA847_0368, HCBAA847_1095, HCBAA847_0164, HCBAA847_1920, HCBAA847_2247